One subsystem of Path2Models BMID000000142393, a genome-scale metabolic model of Actinoplanes sp. (strain ATCC 31044 / CBS 674.73 / SE50/110): 1 reaction and 1 gene.
The model assigns no subsystems; reactions are grouped by the KEGG pathway of their KEGG reaction, so a group may be only a fragment of its pathway. Arrows are two-way because the pipeline did not curate directions.

reaction | equation | compartment | EC | gene rule | PMID
R05146 | (KDO)2-(lauroyl)-lipid IVA + holo-[acyl-carrier protein] <-> a dodecanoyl-[acp] + (KDO)2-lipid IVA | intracellular | 2.3.1.- | ACPL_6546 | -

Subsystem: Lipopolysaccharide biosynthesis